AGORA2 Streptococcus pneumoniae SPN1041: Glutathione metabolism
Organism: Streptococcus pneumoniae SPN1041
5 reactions and 3 genes.

1. Alanyl Aminopeptidase (Cys-Gly) (AMPTASECG), EC 3.4.11.1, 3.4.11.2, 3.4.11.23, 3.4.13.-, 3.4.13.18
   L-cysteinylglycine + H2O → L-cysteine + Glycine  (cytosol)
   Genes: SPN1041_RS11280 or SPN1041_RS00315
   Rhea 28786; KEGG R00899; MetaNetX MNXR95828

2. Gamma-Glutamylcysteine Synthetase (GLUCYS), EC 6.3.2.2
   ATP + L-cysteine + L-glutamate → ADP + gamma-L-Glutamyl-L-cysteine + H+ + phosphate  (cytosol)
   Rhea 13288; KEGG R00894; MetaNetX MNXR100074

3. Glutathione Synthetase (GTHS), EC 6.3.2.3
   ATP + gamma-L-Glutamyl-L-cysteine + Glycine → ADP + Reduced glutathione + H+ + phosphate  (cytosol)
   Rhea 13560; KEGG R00497; MetaNetX MNXR100450

4. glutathione disulfide reductase (GTHRD), EC 1.8.1.7
   2 Reduced glutathione + NADP+ ⇌ Oxidized glutathione + H+ + NADPH  (cytosol)
   Genes: SPN1041_RS01335
   MetaNetX MNXR2826

5. Gamma-glutamyltransferase (GGTA), EC 2.3.2.2
   L-cysteinylglycine + L-glutamate → Reduced glutathione + H2O  (cytosol)
   MetaNetX MNXR31648

Genes: SPN1041_RS11280, SPN1041_RS00315, SPN1041_RS01335